One subsystem of iYali4_cobra (edkerk/YarrowiaLipolytica-GEM), a genome-scale metabolic model of Yarrowia lipolytica CLIB122: 13 reactions and 14 genes.

- H+ + L-glycine + succinyl-CoA -> CO2 + CoA + 5-aminolevulinate in the mitochondrion. 5-aminolevulinate synthase (EC 2.3.1.37), encoded by YALI0C06083g.
- 2 5-aminolevulinate -> H+ + 2 H2O + porphobilinogen in the cytoplasm. porphobilinogen synthase (EC 4.2.1.24), encoded by YALI0F20790g.
- H2O + 4 porphobilinogen -> 4 ammonium + preuroporphyrinogen in the cytoplasm. hydroxymethylbilane synthase (EC 2.5.1.61), encoded by YALI0F26609g.
- preuroporphyrinogen -> H2O + uroporphyrinogen III in the cytoplasm. uroporphyrinogen-III synthase (EC 4.2.1.75), encoded by YALI0F09449g.
- 4 H+ + uroporphyrinogen III -> 4 CO2 + coproporphyrinogen III in the cytoplasm. uroporphyrinogen decarboxylase (uroporphyrinogen III) (EC 4.1.1.37), encoded by YALI0C01716g.
- 2 H+ + oxygen + coproporphyrinogen III -> 2 H2O + 2 CO2 + protoporphyrinogen in the cytoplasm. coproporphyrinogen oxidase (O2 required) (EC 1.3.3.3), encoded by YALI0E29975g.
- 2 S-adenosyl-L-methionine + uroporphyrinogen III -> H+ + 2 S-adenosyl-L-homocysteine + precorrin-2 in the cytoplasm. uroporphyrinogen methyltransferase (EC 2.1.1.107), encoded by YALI0A01133g.
- NAD + precorrin-2 -> H+ + NADH + sirohydrochlorin in the cytoplasm. sirohydrochlorin dehydrogenase (EC 1.3.1.76), encoded by YALI0E11385g.
- sirohydrochlorin + iron -> 3 H+ + siroheme in the cytoplasm. sirohydrochlorin ferrochetalase (EC 4.99.1.4), encoded by YALI0E11385g.
- 3 oxygen + 2 protoporphyrinogen -> 6 H2O + 2 protoporphyrin in the mitochondrion. protoporphyrinogen oxidase (EC 1.3.3.4), encoded by YALI0D23331g.
- iron + protoporphyrin -> 2 H+ + ferroheme b in the mitochondrion. ferrochelatase (EC 4.99.1.1), encoded by YALI0F19470g.
- H2O + ferroheme b + farnesyl diphosphate -> diphosphate + heme o in the mitochondrion. Heme O synthase (EC 2.5.1.-), encoded by YALI0F23727g.
- NADH + oxygen + heme o -> H2O + NAD + heme a in the mitochondrion. heme O monooxygenase, encoded by YALI0B14839g and YALI0F24651g and YALI0B02222g.

Genes: YALI0C06083g, YALI0E29975g, YALI0F19470g, YALI0B14839g, YALI0F24651g, YALI0B02222g, YALI0F23727g, YALI0F26609g, YALI0F20790g, YALI0D23331g, YALI0E11385g, YALI0C01716g, YALI0A01133g, YALI0F09449g

Subsystem: Porphyrin and chlorophyll metabolism